Gut microbiome atlas model msp_0405, a genome-scale metabolic model of Ruminococcus sp. CAG:403 (metagenomic species pangenome msp_0405): subsystems with one or two reactions
The model file names no subsystems; reactions are grouped by the subsystem or pathway that their identifiers have in BiGG, VMH, KEGG or MetaCyc, so a group may be only a fragment of its pathway.

(aminomethyl)phosphonate degradation
1. Pyrophosphate phosphohydrolase (rxn00001), EC 3.6.1.1
   H2O + PPi → 2 Phosphate + 2 H+  (cytosol)

pyruvate fermentation to acetate and lactate I
1. pyruvate:NAD+ 2-oxidoreductase (CoA-acetylating) (rxn00154), EC 1.2.4.1, 1.8.1.4, 2.3.1.12, 1.2.1.51
   NAD + CoA + Pyruvate → NADH + CO2 + Acetyl-CoA  (cytosol)

Taurine and hypotaurine metabolism
1. Acetyl-CoA:orthophosphate acetyltransferase (rxn00173), EC 2.3.1.8
   Phosphate + Acetyl-CoA + H+ ⇌ CoA + Acetylphosphate  (cytosol)
2. ATP:acetate phosphotransferase (rxn00225), EC 2.7.2.1, 2.7.2.15
   ADP + Acetylphosphate → ATP + Acetate + H+  (cytosol)

superoxide radicals degradation
1. Superoxide:superoxide oxidoreductase (rxn00206), EC 1.15.1.1
   2 O2- → O2 + H2O2  (cytosol)

D-Alanine metabolism
1. L-Alanine racemase (rxn00283), EC 5.1.1.1
   L-Alanine ⇌ D-Alanine  (cytosol)
2. D-AlanineD-Alanine ligase (ADP-forming) (rxn00851), EC 6.3.2.4
   ATP + 2 D-Alanine → ADP + Phosphate + H+ + Ala-Ala  (cytosol)

Synthesis and degradation of ketone bodies
1. (S)-3-Hydroxy-3-methylglutaryl-CoA acetoacetate-lyase (rxn00991), EC 4.1.3.4
   HMG-CoA ⇌ Acetyl-CoA + Acetoacetate  (cytosol)
2. Succinyl-CoA:3-oxo-acid CoA-transferase (rxn00290), EC 2.8.3.5
   Succinyl-CoA + Acetoacetate ⇌ Succinate + Acetoacetyl-CoA  (cytosol)

superpathway of chorismate metabolism
1. GTP 7,8-8,9-dihydrolase (rxn00299), EC 3.5.4.16
   H2O + GTP → Formate + H+ + 7,8-Dihydroneopterin 3'-triphosphate  (cytosol)

beta-Alanine metabolism
1. L-Aspartate 1-carboxy-lyase (rxn00346), EC 4.1.1.11, 4.1.1.15
   L-Aspartate + H+ → CO2 + beta-Alanine  (cytosol)
2. (R)-Pantoate:beta-alanine ligase (AMP-forming) (rxn01791), EC 6.3.2.1
   ATP + beta-Alanine + Pantoate → PPi + AMP + PAN  (cytosol)

S-methyl-5-thio-alpha-D-ribose 1-phosphate degradation II
1. O-Acetyl-L-homoserine acetate-lyase (adding methanethiol) (rxn00453), EC 2.5.1.49, 4.2.99.10
   MTTL + O-Acetyl-L-homoserine → Acetate + L-Methionine + H+  (cytosol)

beta-alanine biosynthesis II
1. Propanoate:CoA ligase (AMP-forming) (rxn00674), EC 6.2.1.17, 6.2.1.1
   ATP + CoA + H+ + Propionate → PPi + AMP + Propionyl-CoA  (cytosol)

glycerol degradation V
1. Phosphoenolpyruvate:glycerone phosphotransferase (rxn00745), EC 2.7.1.121
   Phosphoenolpyruvate + Glycerone → Pyruvate + Glycerone-phosphate  (cytosol)

Biotin metabolism
1. Biotin:CoA ligase (AMP-forming) (rxn00792), EC 6.2.1.11, 6.3.4.9, 6.3.4.10, 6.3.4.11, 6.3.4.15
   PPi + Biotinyl-5-AMP → ATP + H+ + BIOT  (cytosol)
2. Biotinyl-5'-AMP:apo-[carboxylase] ligase (AMP-forming) (rxn06864), EC 6.3.4.9, 6.3.4.10, 6.3.4.11, 6.3.4.15
   Biotinyl-5-AMP + Apo-[carboxylase] → AMP + Holo-[carboxylase]  (cytosol)

succinoglycan biosynthesis
1. UDP galactose:undecaprenyl-phosphate galactose phosphotransferase (rxn01119), EC 2.7.8.6
   UDP-galactose + Undecaprenylphosphate ⇌ UMP + alpha-D-Galactosyl-diphosphoundecaprenol  (cytosol)

L-idonate degradation
1. D-Gluconate:NAD+ 5-oxidoreductase (rxn01276), EC 1.1.1.69
   NADH + H+ + 5-Dehydrogluconate → NAD + GLCN  (cytosol)
2. D-Gluconate:NADP+ 5-oxidoreductase (rxn01278), EC 1.1.1.69
   NADPH + H+ + 5-Dehydrogluconate → NADP + GLCN  (cytosol)

sedoheptulose bisphosphate bypass
1. ATP:Sedoheptulose 7-phosphate 1-phosphotransferase (rxn01343), EC 2.7.1.11
   ATP + Sedoheptulose7-phosphate → ADP + Sedoheptulose 1,7-bisphosphate  (cytosol)

L-lysine biosynthesis I
1. L-Aspartate-4-semialdehyde hydro-lyase (adding pyruvate and (rxn01644), EC 4.2.1.52
   Pyruvate + L-Aspartate4-semialdehyde → 2 H2O + H+ + Dihydrodipicolinate  (cytosol)

Tyrosine metabolism
1. 4-Hydroxyphenylacetate:CoA ligase (AMP-forming) (rxn01946), EC 6.2.1.30, 6.2.1.-
   ATP + CoA + H+ + 4-Hydroxyphenylacetate → PPi + AMP + 4-Hydroxyphenylacetyl-CoA  (cytosol)
2. 3,4-Dihydroxyphenylethyleneglycol:NAD+ oxidoreductase (rxn03333), EC 1.1.1.1
   NADH + H+ + 3,4-Dihydroxymandelaldehyde → NAD + 3,4-Dihydroxyphenylethyleneglycol  (cytosol)

superpathway of seleno-compound metabolism
1. O3-Acetyl-L-serine acetate-lyase (adding hydrogen sulfide) (rxn02571), EC 2.5.1.47
   O-Acetyl-L-serine + Selenide ⇌ Acetate + H+ + Selenocysteine  (cytosol)

D-Arginine and D-ornithine metabolism
1. D-threo-2,4-diaminopentanoate:NADP+ oxidoreductase(phosphorylating) (rxn02931), EC 1.2.1.12, 1.4.1.12
   H2O + NADP + 2,4-Diaminopentanoate ⇌ NADPH + NH3 + H+ + 2-Amino-4-oxopentanoate  (cytosol)

lactose degradation II
1. 3-Ketolactose galactohydrolase (rxn03273), EC 3.2.1.23
   H2O + 3-Ketolactose → beta-D-Glucose + 3-Keto-beta-D-galactose  (cytosol)

Phenylpropanoid biosynthesis
1. beta-D-Glucosyl-2-coumarinate glucohydrolase (rxn03402), EC 3.2.1.21
   H2O + beta-D-Glucosyl-2-coumarinate → D-Glucose + 2-Coumarinate  (cytosol)

Styrene degradation
1. 2-Hydroxy-6-oxoocta-2,4,7-trienoate formylhydrolase (rxn03663), EC 3.7.1.9
   H2O + 2-Hydroxy-6-oxoocta-2,4,7-trienoate → H+ + Acrylate + Oxopent-4-enoate  (cytosol)
2. phenylacetonitrile aminohydrolase (rxn07645), EC 3.5.5.1
   NH3 + PACT → 2 H2O + H+ + Benzyl cyanide  (cytosol)

Dioxin degradation
1. 2-Hydroxy-6-oxo-(2'-aminophenyl)-hexa-2,4-dienoate benzoylhydrolase (rxn03666), EC 3.7.1.-
   H2O + 2-Hydroxy-6-oxo-(2'-aminophenyl)-hexa-2,4-dienoate → H+ + Anthranilate + Oxopent-4-enoate  (cytosol)

Butirosin and neomycin biosynthesis
1. FMNH2:NAD+ oxidoreductase (rxn03974), EC 1.5.1.29
   NADH + FMN + H+ → NAD + FMNH2  (cytosol)
2. FMNH2:NADP+ oxidoreductase (rxn03975), EC 1.5.1.29
   NADPH + FMN + H+ → NADP + FMNH2  (cytosol)

Xylene degradation
1. 2-Hydroxy-5-methyl-cis,cis-muconic-semialdehyde formylhydrolase (rxn04096), EC 3.7.1.9
   H2O + 2-Hydroxy-5-methyl-cis,cis-muconic semialdehyde → Formate + H+ + 2-Hydroxy-cis-hex-2,4-dienoate  (cytosol)

Biosynthesis of ansamycins
1. sedoheptulose-7-phosphate:D-glyceraldehyde-3-phosphate (rxn04443), EC 2.2.1.1
   ribose-5-phosphate + Aminofructose 6-phosphate → Sedoheptulose7-phosphate + Iminoerythrose 4-phosphate  (cytosol)

Biosynthesis of siderophore group nonribosomal peptides
1. rxn04454, EC 4.1.99.-
   Isochorismate → Pyruvate + SALC  (cytosol)

Biosynthesis of vancomycin group antibiotics
1. rxn04475, EC 2.6.1.103
   L-Tyrosine + 4-Hydroxybenzoylformate ⇌ p-hydroxyphenylpyruvate + L-4-Hydroxyphenylglycine  (cytosol)
2. rxn04483
   Pyridoxamine phosphate + 3,5-Dihydroxyphenylglyoxylate ⇌ Pyridoxal phosphate + 3,5-Dihydroxy-phenylglycine  (cytosol)

Naphthalene degradation
1. alcohol:NAD+ oxidoreductase (rxn04726), EC 1.1.1.1
   NADH + H+ + 1-Naphthaldehyde → NAD + 1-Naphthalenemethanol  (cytosol)
2. alcohol:NAD+ oxidoreductase (rxn04736), EC 1.1.1.1
   NADH + H+ + 2-Naphthaldehyde → NAD + (2-Naphthyl)methanol  (cytosol)

Metabolism of xenobiotics by cytochrome P450
1. 1,2-Dihydronaphthalene-1,2-diol dehydrogenase (rxn04822), EC 1.3.1.20
   NADP + 1,2-Dihydronaphthalene-1,2-diol → NADPH + H+ + 1,2-Naphthalenediol  (cytosol)

Arachidonic acid metabolism
1. Glutathione: 5-HPETE oxidoreductase (rxn04840), EC 1.11.1.9
   2 GSH + 5(S)-HPETE → H2O + Oxidized glutathione + 5-HETE  (cytosol)
2. Glutathione: 15-HPETE oxidoreductase (rxn04841), EC 1.11.1.9
   2 GSH + 15(S)-HPETE → H2O + Oxidized glutathione + 15(S)-HETE  (cytosol)

adenosylcobalamin biosynthesis II (aerobic)
1. S-adenosyl-L-methionine:precorrin-1 C-methyltransferase (rxn05006), EC 2.1.1.107
   S-Adenosyl-homocysteine + H+ + Precorrin 2 → S-Adenosyl-L-methionine + Precorrin 1  (cytosol)
2. S-adenosyl-L-methionine:uroporphyrinogen-III C-methyltransferase (rxn05005), EC 2.1.1.107
   S-Adenosyl-homocysteine + H+ + Precorrin 1 → S-Adenosyl-L-methionine + UroporphyrinogenIII  (cytosol)

glycine betaine biosynthesis IV (from glycine)
1. S-adenosyl-L-methionine:sarcosine N-methyltransferase (rxn05010), EC 2.1.1.156, 2.1.1.157
   S-Adenosyl-L-methionine + Sarcosine → S-Adenosyl-homocysteine + H+ + Dimethylglycine  (cytosol)

long-chain fatty acid activation
1. fatty-acid--CoA ligase (tetradecanoate) (rxn05736), EC 6.2.1.3
   ATP + CoA + H+ + Myristic acid → PPi + AMP + Myristoyl-CoA  (cytosol)

N-Glycan biosynthesis
1. GDPmannose:dolichyl-phosphate O-beta-D-mannosyltransferase (rxn05918), EC 2.4.1.83
   GDP-mannose + Dolichyl phosphate ⇌ GDP + Dolichyl phosphate D-mannose  (cytosol)

S-adenosyl-L-methionine cycle I
1. S-(5-deoxy-D-ribos-5-yl)-L-homocysteine homocysteine-lyase (rxn05958), EC 4.4.1.21
   S-Ribosylhomocysteine → Homocysteine + 4-5-dihydroxy-2-3-pentanedione  (cytosol)

Fatty acid elongation
1. (3R)-3-Hydroxyacyl-CoA:NADP+ oxidoreductase (rxn06038), EC 1.1.1.36
   NADPH + H+ + 3-Oxoacyl-CoA → NADP + (R)-3-Hydroxyacyl-CoA  (cytosol)

Ether lipid metabolism
1. Acetyl-CoA:1-alkyl-sn-glycero-3-phosphate 2-O-acetyltransferase (rxn06664), EC 2.3.1.51
   Acyl-CoA + 1-Alkyl-sn-glycero-3-phosphate → CoA + 2-Acyl-1-alkyl-sn-glycero-3-phosphate  (cytosol)
2. rxn07262, EC 3.1.4.4
   H2O + H+ + Plasmenylethanolamine → Aminoethanol + 2-Acyl-1-(1-alkenyl)-sn-glycero-3-phosphate  (cytosol)

Glycosphingolipid biosynthesis - ganglio series
1. N-Acetyl-D-galactosaminyl-(N-acetylneuraminyl)-D-galactosyl-D- (rxn06737), EC 3.2.1.52
   H2O + GM2 → N-Acetyl-D-chondrosamine + GM3  (cytosol)

UREA CYCLE
1. rxn07456, EC 6.3.5.5
   2 ATP + NH3 + H2CO3 → 2 ADP + Phosphate + H+ + Carbamoylphosphate  (cytosol)

vancomycin resistance I
1. D-Ala-D-Ala dipeptidase (rxn07466), EC 3.4.13.22, 3.4.17.14
   H2O + Ala-Ala ⇌ 2 D-Alanine  (cytosol)

Ascorbate and aldarate metabolism
1. rxn07489, EC 3.1.3.-
   H2O + L-Galactose 1-phosphate → Phosphate + H+ + L-Galactose  (cytosol)
2. L-ascorbate 6-phosphate lactonase (rxn07492), EC 3.1.1.-
   H2O + L-Ascorbate 6-phosphate → 3-keto-L-gulonate-6-phosphate  (cytosol)

Biosynthesis of unsaturated fatty acids
1. rxn07573, EC 1.1.1.-
   NADPH + H+ + 3-Oxostearoyl-CoA → NADP + 3-Hydroxystearoyl-CoA  (cytosol)

superpathway of fatty acid biosynthesis II (plant)
1. enoyl-[acyl-carrier-protein] reductase (NADH) (n-C16:0) (rxn08392), EC 1.3.1.9
   NADH + H+ + (2E)-Hexadecenoyl-[acp] → NAD + Palmitoyl-ACP  (cytosol)

superpathway of branched chain amino acid biosynthesis
1. ketol-acid reductoisomerase (2-Acetolactate) (rxn08764), EC 1.1.1.86
   NADPH + H+ + 2-Aceto-2-hydroxybutanoate → NADP + 2,3-Dihydroxy-3-methylvalerate  (cytosol)

spermine and spermidine degradation I
1. Spermidine acetyltransferase (rxn09264), EC 2.3.1.57
   Acetyl-CoA + Spermidine → CoA + H+ + N1-Acetylspermidine  (cytosol)

superpathway of phospholipid biosynthesis I (bacteria)
1. stearoyl-glycerol-3-phosphate O-acyltransferase (rxn10204), EC 2.3.1.15
   Glycerol-3-phosphate + strcoa → CoA + 1-octadecanoyl-sn-glycerol 3-phosphate  (cytosol)

Retinol metabolism
1. retinol: NADP+ oxidoreductase (rxn11890), EC 1.1.1.-, 1.1.1.300
   NADPH + H+ + Retinal → NADP + Retinol  (cytosol)

Phosphonate and phosphinate metabolism
1. acetyl-CoA:demethylphosphinothricin N-acetyltransferase (rxn14043), EC 2.3.1.-, 2.3.1.183
   Acetyl-CoA + Demethylphosphinothricin ⇌ CoA + N-Adpt  (cytosol)

Chloroalkane and chloroalkene degradation
1. trans-3-Chloro-2-propene-1-ol:NAD+ oxidoreductase (rxn14054), EC 1.1.1.1
   NAD + trans-3-Chloro-2-propene-1-ol ⇌ NADH + H+ + 3-Chloroallyl aldehyde  (cytosol)
2. cis-3-Chloro-2-propene-1-ol:NAD+ oxidoreductase (rxn14089), EC 1.1.1.1
   NAD + cis-3-Chloro-2-propene-1-ol ⇌ NADH + H+ + cis-3-Chloroallyl aldehyde  (cytosol)

ATP biosynthesis
1. ATP synthase (four protons for one ATP) (periplasm) (rxn08173), EC 3.6.3.14, 7.1.2.2
   ADP [cytosol] + Phosphate [cytosol] + 4 H+ [extracellularC] → H2O [cytosol] + ATP [cytosol] + 3 H+ [cytosol]

L-leucine degradation I
1. 4-Methyl-2-oxopentanoate:NAD+ oxidoreductase (rxn01207_1), EC 1.2.1.25
   ADP + Phosphate + Isovaleryl-CoA → ATP + CoA + Isovaleric acid  (cytosol)